One subsystem of SRR9220335.asm1 (Gibbons-Lab/2021_microbiome_course_data), a genome-scale metabolic model of an organism or community that the file does not name: 7 reactions and 5 genes.
The model file names no subsystems; reactions are grouped by the subsystem or pathway that their identifiers have in BiGG, VMH, KEGG or MetaCyc, so a group may be only a fragment of its pathway.

reaction | equation | compartment | EC | gene rule | PMID
Dihydrodipicolinate reductase (NADH) reversible | 2,3-Dihydrodipicolinate + H+ + NADH => NAD+ + 2,3,4,5-Tetrahydrodipicolinate | cytosol | 1.3.1.26 | k141_99_147 | -
L-2,3,4,5-tetrahydrodipicolinate N2-acetyltransferase | Acetyl-CoA + H2O + 2,3,4,5-Tetrahydrodipicolinate <=> CoA + N-Acetyl-L-2-amino-6-oxopimelate | cytosol | 2.3.1.-, 2.3.1.89 | k141_257_39 | -
E N-acetyl-L,L-diaminopimelate aminotransferase | L-Glutamate + N-Acetyl-L-2-amino-6-oxopimelate <=> 2-Oxoglutarate + N6-Acetyl-LL-2,6-diaminoheptanedioate | cytosol | 2.6.1.- | k141_180_23 | -
AACT | Acetyl-CoA + 2-Oxoglutarate + H2O + 2 H+ <=> CoA + 2 Hydroxybutane 1 2 4 tricarboxylate C7H7O7 | cytosol | - | k141_99_193 | -
HCITI | 2 Hydroxybutane 1 2 4 tricarboxylate C7H7O7 <=> Homoisocitrate C7H7O7 | cytosol | - | - | -
HICITD | Homoisocitrate C7H7O7 + NAD+ <=> 2 Oxoadipate + CO2 + 3 H+ + NADH | cytosol | - | k141_99_193 | -
N-acetyl-L,L-diaminopimelate deacetylase | H2O + N6-Acetyl-LL-2,6-diaminoheptanedioate <=> LL-2,6-Diaminoheptanedioate + Acetate | cytosol | 3.5.1.47 | k141_185_92 | -

Genes: k141_99_193, k141_180_23, k141_185_92, k141_99_147, k141_257_39

Subsystem: Lysine biosynthesis